Pathway: Pentose phosphate pathway - Streptococcus iniae SF1
KEGG pathway sik00030
Organism: Streptococcus iniae SF1 (Prokaryotes > Bacteria > Bacilli > Streptococcus)
Genes are placed on KEGG's reference pathway by orthology. The organism may not use every step.
Class: Metabolism > Carbohydrate metabolism

Pentose phosphate pathway, non-oxidative phase, fructose-6P => ribose-5P (module M00007, complete in this genome):
1. D-Fructose 6-phosphate + D-Glyceraldehyde 3-phosphate <=> D-Erythrose 4-phosphate + D-Xylulose 5-phosphate (R01067, EC 2.2.1.1). Catalysed by transketolase: K710_1690, K710_2128, K710_2129.
2. D-Erythrose 4-phosphate + D-Fructose 6-phosphate <=> Sedoheptulose 7-phosphate + D-Glyceraldehyde 3-phosphate. Sedoheptulose 7-phosphate + D-Glyceraldehyde 3-phosphate <=> D-Erythrose 4-phosphate + D-Fructose 6-phosphate (R08575, EC 2.2.1.2). Catalysed by transaldolase: K710_1691, K710_0193.
3. Sedoheptulose 7-phosphate + D-Glyceraldehyde 3-phosphate <=> D-Ribose 5-phosphate + D-Xylulose 5-phosphate (R01641, EC 2.2.1.1). Catalysed by transketolase: K710_1690, K710_2128, K710_2129.
4. D-Xylulose 5-phosphate <=> D-Ribulose 5-phosphate. D-Ribulose 5-phosphate <=> D-Xylulose 5-phosphate (R01529, EC 5.1.3.1). Catalysed by ribulose-phosphate 3-epimerase: K710_1919.
5. D-Ribulose 5-phosphate <=> D-Ribose 5-phosphate. D-Ribose 5-phosphate <=> D-Ribulose 5-phosphate (R01056, EC 5.3.1.6). Catalysed by ribose 5-phosphate isomerase A: K710_0825.

Pentose phosphate pathway (Pentose phosphate cycle) (module M00004, partly present):
1. beta-D-Glucose 6-phosphate => D-Glucono-1,5-lactone 6-phosphate. Reaction R02736 or R10907. No gene is listed for this step.
2. D-Glucono-1,5-lactone 6-phosphate => 6-Phospho-D-gluconate. D-Glucono-1,5-lactone 6-phosphate + H2O <=> 6-Phospho-D-gluconate (R02035, EC 3.1.1.31). Catalysed by 6-phosphogluconolactonase: K710_0771.
3. 6-Phospho-D-gluconate => D-Ribulose 5-phosphate. Reaction R01528 or R10221. No gene is listed for this step.
4. D-Ribulose 5-phosphate <=> D-Xylulose 5-phosphate. Reaction R01529 (K710_1919), as in step 4 of module M00007.
5. From the product of step 3: D-Ribulose 5-phosphate <=> D-Ribose 5-phosphate. Reaction R01056 (K710_0825), as in step 5 of module M00007.
6. D-Ribose 5-phosphate + D-Xylulose 5-phosphate <=> Sedoheptulose 7-phosphate + D-Glyceraldehyde 3-phosphate. Reaction R01641 (K710_1690, K710_2128, K710_2129), as in step 3 of module M00007.
7. Sedoheptulose 7-phosphate + D-Glyceraldehyde 3-phosphate <=> D-Erythrose 4-phosphate + D-Fructose 6-phosphate. Reaction R08575 (K710_1691, K710_0193), as in step 2 of module M00007.
8. D-Erythrose 4-phosphate + D-Xylulose 5-phosphate <=> D-Fructose 6-phosphate + D-Glyceraldehyde 3-phosphate. Reaction R01067 (K710_1690, K710_2128, K710_2129), as in step 1 of module M00007.
9. D-Fructose 6-phosphate <=> alpha-D-Glucose 6-phosphate. alpha-D-Glucose 6-phosphate <=> D-Fructose 6-phosphate (R13199, EC 5.3.1.9). Catalysed by glucose-6-phosphate isomerase: K710_1998.
10. alpha-D-Glucose 6-phosphate <=> beta-D-Glucose 6-phosphate (R02739, EC 5.3.1.9). Catalysed by glucose-6-phosphate isomerase: K710_1998.

Formaldehyde assimilation, ribulose monophosphate pathway (module M00345, partly present):
1. D-Ribulose 5-phosphate + Formaldehyde <=> D-arabino-Hex-3-ulose 6-phosphate. Reaction R05338. No gene is listed for this step.
2. D-arabino-Hex-3-ulose 6-phosphate <=> D-Fructose 6-phosphate. Reaction R05339. No gene is listed for this step.
3. D-Fructose 6-phosphate => D-Fructose 1,6-bisphosphate. ATP + D-Fructose 6-phosphate <=> ADP + D-Fructose 1,6-bisphosphate (R00756, EC 2.7.1.11). Catalysed by 6-phosphofructokinase 1: K710_0938.
4. D-Fructose 1,6-bisphosphate <=> D-Glyceraldehyde 3-phosphate. D-Fructose 1,6-bisphosphate <=> Glycerone phosphate + D-Glyceraldehyde 3-phosphate (R01068, EC 4.1.2.13). Catalysed by fructose-bisphosphate aldolase, class II: K710_0412.

Further reactions:
  2-Dehydro-3-deoxy-6-phospho-D-gluconate <=> D-Glyceraldehyde 3-phosphate + Pyruvate (R05605, EC 4.1.2.14). Catalysed by 2-dehydro-3-deoxyphosphogluconate aldolase / (4S)-4-hydroxy-2-oxoglutarate aldolase: K710_0206, K710_0670.
  D-Ribose 5-phosphate <=> 5-Phospho-alpha-D-ribose 1-diphosphate. ATP + D-Ribose 5-phosphate <=> AMP + 5-Phospho-alpha-D-ribose 1-diphosphate (R01049, EC 2.7.6.1). Catalysed by ribose-phosphate pyrophosphokinase: K710_0049, K710_1100.
  2-Dehydro-3-deoxy-D-gluconate => 2-Dehydro-3-deoxy-6-phospho-D-gluconate. ATP + 2-Dehydro-3-deoxy-D-gluconate <=> ADP + 2-Dehydro-3-deoxy-6-phospho-D-gluconate (R01541, EC 2.7.1.45). Catalysed by 2-dehydro-3-deoxygluconokinase: K710_0207, K710_0668.
  D-Glyceraldehyde 3-phosphate => 3-Phospho-D-glycerate. D-Glyceraldehyde 3-phosphate + NADP+ + H2O <=> 3-Phospho-D-glycerate + NADPH + H+ (R01058, EC 1.2.1.9). Catalysed by glyceraldehyde-3-phosphate dehydrogenase (NADP+): K710_0653.
  D-Fructose 1,6-bisphosphate => D-Fructose 6-phosphate. D-Fructose 1,6-bisphosphate + H2O <=> D-Fructose 6-phosphate + Orthophosphate (R00762, EC 3.1.3.11). Catalysed by fructose-1,6-bisphosphatase III: K710_1331.
  alpha-D-Glucose 6-phosphate <=> beta-D-Fructose 6-phosphate (R02740, EC 5.3.1.9). Catalysed by glucose-6-phosphate isomerase: K710_1998.
  D-Ribose <=> D-Ribose 5-phosphate. ATP + D-Ribose <=> ADP + D-Ribose 5-phosphate (R01051, EC 2.7.1.15). Catalysed by ribokinase: K710_0547.
  alpha-D-Ribose 1-phosphate <=> D-Ribose 5-phosphate (R01057, EC 5.4.2.2, 5.4.2.7). Catalysed by phosphoglucomutase: K710_0996; phosphopentomutase: K710_0826.
  2-Deoxy-D-ribose 1-phosphate <=> 2-Deoxy-D-ribose 5-phosphate (R02749, EC 5.4.2.7). Catalysed by phosphopentomutase: K710_0826.
  2-Deoxy-D-ribose 5-phosphate <=> D-Glyceraldehyde 3-phosphate. 2-Deoxy-D-ribose 5-phosphate <=> D-Glyceraldehyde 3-phosphate + Acetaldehyde (R01066, EC 4.1.2.4). Catalysed by deoxyribose-phosphate aldolase: K710_0989.
  Deoxyribose <=> 2-Deoxy-D-ribose 5-phosphate. 2-Deoxy-D-ribose 5-phosphate + ADP <=> Deoxyribose + ATP (R02750, EC 2.7.1.15). Catalysed by ribokinase: K710_0547.

Modules complete in this genome:
  PRPP biosynthesis, ribose-5P => PRPP (M00005)
  Pentose phosphate pathway, non-oxidative phase, fructose-6P => ribose-5P (M00007)
